AGORA2 Escherichia coli PA45: Urea cycle
Organism: Escherichia coli PA45
7 reactions and 10 genes.

1. N-acetylglutamate synthase (ACGS), EC 2.3.1.1
   Acetyl-CoA + L-glutamate → N-acetyl-L-glutamate(2-) + CoA + H+  (cytosol)
   Genes: 1005511.3.3783_1.peg

2. Acetylornithine deacetylase, reversible (ACODAr), EC 3.5.1.14, 3.5.1.16
   N(2)-acetyl-L-ornithine + H2O ⇌ Acetate + Ornithine  (cytosol)
   Genes: 1005511.3.1970.peg or 1005511.3.2453_10.peg or 1005511.3.3615.peg or 1005511.3.4343.peg

3. ornithine carbamoyltransferase (OCBT), EC 2.1.3.3
   Carbamoyl phosphate + Ornithine ⇌ L-citrulline + H+ + phosphate  (cytosol)
   Genes: 1005511.3.5376_21.peg

4. Ornithine Decarboxylase (ORNDC), EC 4.1.1.17
   H+ + Ornithine → CO2 + Putrescine  (cytosol)
   Genes: BD57_RS21335 or BD57_RS06980

5. Spermidine Synthase (SPMS), EC 2.5.1.16
   S-Adenosylmethioninamine + Putrescine → 5-Methylthioadenosine + H+ + Spermidine  (cytosol)
   Genes: BD57_RS24235

6. N-acetyl-g-glutamyl-phosphate reductase (AGPR), EC 1.2.1.38
   2-acetamido-5-oxopentanoate + NADP+ + phosphate ⇌ N-acetyl-L-gamma-glutamyl phosphate(3-) + H+ + NADPH  (cytosol)
   Genes: 1005511.3.5070.peg

7. L-Glutamate 5-Semialdehyde Dehydratase (Spontaneous) (G5SADs)
   L-Glutamate 5-semialdehyde → 1-Pyrroline-5-carboxylate + H2O + H+  (cytosol)

Genes: 1005511.3.3783_1.peg, 1005511.3.1970.peg, 1005511.3.2453_10.peg, 1005511.3.3615.peg, 1005511.3.4343.peg, 1005511.3.5070.peg, 1005511.3.5376_21.peg, BD57_RS21335, BD57_RS06980, BD57_RS24235